A KEGG organism pathway
Organism: Leptolyngbya sp. 7M (Prokaryotes > Bacteria > Cyanobacteriota > Leptolyngbya)
Derived from the reference map by orthology, which does not show that the pathway is active here.
Only part of this genome's gene assignments is listed here.

Reaction sequence 1 (genes listed for only part of it):
Step 1: 5-Phospho-alpha-D-ribose 1-diphosphate <=> 1-(5-Phospho-D-ribosyl)-ATP. 1-(5-Phospho-D-ribosyl)-ATP + Diphosphate <=> ATP + 5-Phospho-alpha-D-ribose 1-diphosphate (R01071, EC 2.4.2.17). Catalysed by ATP phosphoribosyltransferase: hisG (JVX88_00670).
Step 2: 1-(5-Phospho-D-ribosyl)-ATP <=> Phosphoribosyl-AMP. Reaction R04035.
Step 3: Phosphoribosyl-AMP <=> 5-(5-Phospho-D-ribosylaminoformimino)-1-(5-phosphoribosyl)-imidazole-4-carboxamide. Reaction R04037.
Step 4: 5-(5-Phospho-D-ribosylaminoformimino)-1-(5-phosphoribosyl)-imidazole-4-carboxamide <=> N-(5'-Phospho-D-1'-ribulosylformimino)-5-amino-1-(5''-phospho-D-ribosyl)-4-imidazolecarboxamide (R04640, EC 5.3.1.16). Catalysed by phosphoribosylformimino-5-aminoimidazole carboxamide ribotide isomerase: hisA (JVX88_00645).
Step 5: N-(5'-Phospho-D-1'-ribulosylformimino)-5-amino-1-(5''-phospho-D-ribosyl)-4-imidazolecarboxamide <=> D-erythro-1-(Imidazol-4-yl)glycerol 3-phosphate. N-(5'-Phospho-D-1'-ribulosylformimino)-5-amino-1-(5''-phospho-D-ribosyl)-4-imidazolecarboxamide + L-Glutamine <=> D-erythro-1-(Imidazol-4-yl)glycerol 3-phosphate + 1-(5'-Phosphoribosyl)-5-amino-4-imidazolecarboxamide + L-Glutamate (R04558, EC 4.3.2.10). Catalysed by imidazole glycerol-phosphate synthase subunit HisF: hisF (JVX88_00640); imidazole glycerol-phosphate synthase subunit HisH: hisH (JVX88_00650).
Step 6: D-erythro-1-(Imidazol-4-yl)glycerol 3-phosphate <=> 3-(Imidazol-4-yl)-2-oxopropyl phosphate. D-erythro-1-(Imidazol-4-yl)glycerol 3-phosphate <=> 3-(Imidazol-4-yl)-2-oxopropyl phosphate + H2O (R03457, EC 4.2.1.19). Catalysed by imidazoleglycerol-phosphate dehydratase / histidinol-phosphatase: hisB (JVX88_00655).
Step 7: 3-(Imidazol-4-yl)-2-oxopropyl phosphate <=> L-Histidinol phosphate. L-Histidinol phosphate + 2-Oxoglutarate <=> 3-(Imidazol-4-yl)-2-oxopropyl phosphate + L-Glutamate (R03243, EC 2.6.1.9). Catalysed by histidinol-phosphate aminotransferase: hisC (JVX88_00660).
Step 8: L-Histidinol phosphate <=> L-Histidinol. L-Histidinol phosphate + H2O <=> L-Histidinol + Orthophosphate (R03013, EC 3.1.3.15). Catalysed by imidazoleglycerol-phosphate dehydratase / histidinol-phosphatase: hisB.
Step 9: L-Histidinol <=> L-Histidinal. L-Histidinol + NAD+ <=> L-Histidinal + NADH + H+ (R03012, EC 1.1.1.23). Catalysed by histidinol dehydrogenase: hisD (JVX88_00665).
Step 10: L-Histidinal <=> L-Histidine. L-Histidinal + H2O + NAD+ <=> L-Histidine + NADH + H+ (R01163, EC 1.1.1.23). Catalysed by histidinol dehydrogenase: hisD.

Reaction sequence 2 (genes listed for only part of it):
Step 1: D-Glyceraldehyde 3-phosphate + Pyruvate <=> 1-Deoxy-D-xylulose 5-phosphate. Pyruvate + D-Glyceraldehyde 3-phosphate <=> 1-Deoxy-D-xylulose 5-phosphate + CO2 (R05636, EC 2.2.1.7). Catalysed by 1-deoxy-D-xylulose-5-phosphate synthase: dxs (JVX88_05955).
Step 2: 1-Deoxy-D-xylulose 5-phosphate <=> 2-C-Methyl-D-erythritol 4-phosphate. Reaction R05688.
Step 3: 2-C-Methyl-D-erythritol 4-phosphate <=> 4-(Cytidine 5'-diphospho)-2-C-methyl-D-erythritol. 2-C-Methyl-D-erythritol 4-phosphate + CTP <=> 4-(Cytidine 5'-diphospho)-2-C-methyl-D-erythritol + Diphosphate (R05633, EC 2.7.7.60). Catalysed by 2-C-methyl-D-erythritol 4-phosphate cytidylyltransferase: JVX88_36285.
Step 4: 4-(Cytidine 5'-diphospho)-2-C-methyl-D-erythritol <=> 2-Phospho-4-(cytidine 5'-diphospho)-2-C-methyl-D-erythritol. 4-(Cytidine 5'-diphospho)-2-C-methyl-D-erythritol + ATP <=> 2-Phospho-4-(cytidine 5'-diphospho)-2-C-methyl-D-erythritol + ADP (R05634, EC 2.7.1.148). Catalysed by 4-diphosphocytidyl-2-C-methyl-D-erythritol kinase: ispE (JVX88_07645).
Step 5: 2-Phospho-4-(cytidine 5'-diphospho)-2-C-methyl-D-erythritol <=> 2-C-Methyl-D-erythritol 2,4-cyclodiphosphate. 2-Phospho-4-(cytidine 5'-diphospho)-2-C-methyl-D-erythritol <=> 2-C-Methyl-D-erythritol 2,4-cyclodiphosphate + CMP (R05637, EC 4.6.1.12). Catalysed by 2-C-methyl-D-erythritol 2,4-cyclodiphosphate synthase: ispF (JVX88_02710).
Step 6: 2-C-Methyl-D-erythritol 2,4-cyclodiphosphate <=> 1-Hydroxy-2-methyl-2-butenyl 4-diphosphate. 2-C-Methyl-D-erythritol 2,4-cyclodiphosphate + 2 Reduced ferredoxin <=> 1-Hydroxy-2-methyl-2-butenyl 4-diphosphate + H2O + 2 Oxidized ferredoxin (R08689, EC 1.17.7.1). Catalysed by (E)-4-hydroxy-3-methylbut-2-enyl-diphosphate synthase: ispG (JVX88_08705). Alternatively: 1-Hydroxy-2-methyl-2-butenyl 4-diphosphate + H2O + Oxidized flavodoxin <=> 2-C-Methyl-D-erythritol 2,4-cyclodiphosphate + Reduced flavodoxin (R10859, EC 1.17.7.3). Catalysed by (E)-4-hydroxy-3-methylbut-2-enyl-diphosphate synthase: ispG.
Step 7: 1-Hydroxy-2-methyl-2-butenyl 4-diphosphate <=> Isopentenyl diphosphate. 1-Hydroxy-2-methyl-2-butenyl 4-diphosphate + 2 Reduced ferredoxin + 2 H+ <=> Isopentenyl diphosphate + 2 Oxidized ferredoxin + H2O (R05884, EC 1.17.7.4). Catalysed by 4-hydroxy-3-methylbut-2-en-1-yl diphosphate reductase: ispH (JVX88_11110).
Step 8: Isopentenyl diphosphate <=> Dimethylallyl diphosphate (R01123, EC 5.3.3.2). Catalysed by isopentenyl-diphosphate Delta-isomerase: fni (JVX88_28190).

Reaction sequence 3:
Step 1: Dimethylallyl diphosphate + Isopentenyl diphosphate <=> Geranyl diphosphate. Dimethylallyl diphosphate + Isopentenyl diphosphate <=> Diphosphate + Geranyl diphosphate (R01658, EC 2.5.1.1). Catalysed by geranylgeranyl diphosphate synthase, type II: JVX88_32455.
Step 2: Geranyl diphosphate + Isopentenyl diphosphate <=> trans,trans-Farnesyl diphosphate. Geranyl diphosphate + Isopentenyl diphosphate <=> Diphosphate + trans,trans-Farnesyl diphosphate (R02003, EC 2.5.1.10). Catalysed by geranylgeranyl diphosphate synthase, type II: JVX88_32455.
Step 3: trans,trans-Farnesyl diphosphate + Isopentenyl diphosphate <=> Geranylgeranyl diphosphate. trans,trans-Farnesyl diphosphate + Isopentenyl diphosphate <=> Diphosphate + Geranylgeranyl diphosphate (R02061, EC 2.5.1.29). Catalysed by geranylgeranyl diphosphate synthase, type II: JVX88_32455.

Reaction sequence 4 (genes listed for only part of it):
Step 1: L-Aspartate <=> 4-Phospho-L-aspartate. ATP + L-Aspartate <=> ADP + 4-Phospho-L-aspartate (R00480, EC 2.7.2.4). Catalysed by aspartate kinase: lysC (JVX88_25315).
Step 2: 4-Phospho-L-aspartate <=> L-Aspartate 4-semialdehyde. L-Aspartate 4-semialdehyde + Orthophosphate + NADP+ <=> 4-Phospho-L-aspartate + NADPH + H+ (R02291, EC 1.2.1.11). Catalysed by aspartate-semialdehyde dehydrogenase: asd (JVX88_00150).
Step 3: L-Aspartate 4-semialdehyde <=> (2S,4S)-4-Hydroxy-2,3,4,5-tetrahydrodipicolinate. L-Aspartate 4-semialdehyde + Pyruvate <=> (2S,4S)-4-Hydroxy-2,3,4,5-tetrahydrodipicolinate + H2O (R10147, EC 4.3.3.7). Catalysed by 4-hydroxy-tetrahydrodipicolinate synthase: dapA (JVX88_00695).
Step 4: (2S,4S)-4-Hydroxy-2,3,4,5-tetrahydrodipicolinate <=> 2,3,4,5-Tetrahydrodipicolinate. 2,3,4,5-Tetrahydrodipicolinate + NAD+ + H2O <=> (2S,4S)-4-Hydroxy-2,3,4,5-tetrahydrodipicolinate + NADH + H+ (R04198, EC 1.17.1.8). Catalysed by 4-hydroxy-tetrahydrodipicolinate reductase: dapB (JVX88_08830). Alternatively: 2,3,4,5-Tetrahydrodipicolinate + NADP+ + H2O <=> (2S,4S)-4-Hydroxy-2,3,4,5-tetrahydrodipicolinate + NADPH + H+ (R04199, EC 1.17.1.8). Catalysed by 4-hydroxy-tetrahydrodipicolinate reductase: dapB.
Step 5: 2,3,4,5-Tetrahydrodipicolinate <=> LL-2,6-Diaminoheptanedioate. LL-2,6-Diaminoheptanedioate + 2-Oxoglutarate <=> 2,3,4,5-Tetrahydrodipicolinate + L-Glutamate + H2O (R07613, EC 2.6.1.83). Catalysed by LL-diaminopimelate aminotransferase: JVX88_30075.
Step 6: LL-2,6-Diaminoheptanedioate <=> meso-2,6-Diaminoheptanedioate. Reaction R02735.
Step 7: meso-2,6-Diaminoheptanedioate <=> L-Lysine. Reaction R00451.

Reaction sequence 5 (genes listed for only part of it):
Step 1: L-Valine <=> 3-Methyl-2-oxobutanoic acid. L-Valine + 2-Oxoglutarate <=> 3-Methyl-2-oxobutanoic acid + L-Glutamate (R01214, EC 2.6.1.42). Catalysed by branched-chain amino acid aminotransferase: JVX88_18910.
Step 2: 3-Methyl-2-oxobutanoic acid <=> 2-Dehydropantoate. 5,10-Methylenetetrahydrofolate + 3-Methyl-2-oxobutanoic acid + H2O <=> Tetrahydrofolate + 2-Dehydropantoate (R01226, EC 2.1.2.11). Catalysed by 3-methyl-2-oxobutanoate hydroxymethyltransferase: panB (JVX88_07420).
Step 3: 2-Dehydropantoate <=> (R)-Pantoate. Reaction R02472.
Step 4: New starting compound: L-Aspartate <=> beta-Alanine. Reaction R00489.
Step 5: (R)-Pantoate + beta-Alanine <=> Pantothenate. ATP + (R)-Pantoate + beta-Alanine <=> AMP + Diphosphate + Pantothenate (R02473, EC 6.3.2.1). Catalysed by pantoate--beta-alanine ligase: panC (JVX88_07415).

Reaction sequence 6 (genes listed for only part of it):
Step 1: D-Glucose 1-phosphate <=> ADP-glucose. Reaction R00948.
Step 2: ADP-glucose <=> Amylose. Reaction R02421.
Step 3: Amylose <=> Starch (R02110, EC 2.4.1.18). Catalysed by 1,4-alpha-glucan branching enzyme: glgB (JVX88_37615).
Step 4: Starch <=> Maltodextrin. Reaction R11261.
Step 5: Maltodextrin <=> 1-alpha-D-[(1->4)-alpha-D-Glucosyl](n-1)-alpha-D-glucopyranoside (R01824, EC 5.4.99.15). Catalysed by (1->4)-alpha-D-glucan 1-alpha-D-glucosylmutase: treY (JVX88_19385).
Step 6: 1-alpha-D-[(1->4)-alpha-D-Glucosyl](n-1)-alpha-D-glucopyranoside <=> alpha,alpha-Trehalose. 1-alpha-D-[(1->4)-alpha-D-Glucosyl](n-1)-alpha-D-glucopyranoside + H2O <=> alpha,alpha-Trehalose + Maltodextrin (R11256, EC 3.2.1.141). Catalysed by maltooligosyltrehalose trehalohydrolase: treZ (JVX88_35395).

Further reactions:
  Phytyl diphosphate + Homogentisate <=> 2-Methyl-6-phytylquinol. Phytyl diphosphate + Homogentisate <=> 2-Methyl-6-phytylquinol + Diphosphate + CO2 (R07500, EC 2.5.1.115). Catalysed by homogentisate phytyltransferase / homogentisate geranylgeranyltransferase: JVX88_14955.
  Geranylgeranyl diphosphate + Homogentisate <=> 6-Geranylgeranyl-2-methylbenzene-1,4-diol. Geranylgeranyl diphosphate + Homogentisate <=> Diphosphate + 6-Geranylgeranyl-2-methylbenzene-1,4-diol + CO2 (R10708, EC 2.5.1.116). Catalysed by homogentisate phytyltransferase / homogentisate geranylgeranyltransferase: JVX88_14955.
  2-Succinylbenzoate <=> 2-Succinylbenzoyl-CoA. ATP + 2-Succinylbenzoate + CoA <=> AMP + Diphosphate + 2-Succinylbenzoyl-CoA (R04030, EC 6.2.1.26). Catalysed by o-succinylbenzoate---CoA ligase: JVX88_15335.
  (S)-3-Methyl-2-oxopentanoic acid <=> L-Isoleucine. L-Isoleucine + 2-Oxoglutarate <=> (S)-3-Methyl-2-oxopentanoic acid + L-Glutamate (R02199, EC 2.6.1.42). Catalysed by branched-chain amino acid aminotransferase: JVX88_18910.
  5-Aminolevulinate <=> Porphobilinogen. 2 5-Aminolevulinate <=> Porphobilinogen + 2 H2O (R00036, EC 4.2.1.24). Catalysed by porphobilinogen synthase: hemB (JVX88_13935), hemB (JVX88_18775).
  Glycolate + Oxygen <=> Glyoxylate + Hydrogen peroxide (R00475, EC 1.1.3.15). Catalysed by glycolate dehydrogenase FAD-linked subunit: JVX88_06805.
  Glycine <=> L-Serine. 5,10-Methylenetetrahydrofolate + Glycine + H2O <=> Tetrahydrofolate + L-Serine (R00945, EC 2.1.2.1). Catalysed by glycine hydroxymethyltransferase: JVX88_17245.
  Glycine <=> Ammonia. Glycine + Tetrahydrofolate + NAD+ <=> 5,10-Methylenetetrahydrofolate + Ammonia + CO2 + NADH + H+ (R01221, EC 1.4.1.27). Catalysed by glycine cleavage system P protein (glycine dehydrogenase) subunit 1: gcvPA (JVX88_35550); glycine cleavage system H protein: gcvH (JVX88_03255), gcvH (JVX88_23490).
  GTP <=> 2,5-Diamino-6-(5-phospho-D-ribosylamino)pyrimidin-4(3H)-one. GTP + 4 H2O <=> Formate + 2,5-Diamino-6-(5-phospho-D-ribosylamino)pyrimidin-4(3H)-one + 2 Orthophosphate (R00425, EC 3.5.4.25). Catalysed by GTP cyclohydrolase II: ribA (JVX88_01740); 3,4-dihydroxy 2-butanone 4-phosphate synthase / GTP cyclohydrolase II: ribB (JVX88_11150), ribA (JVX88_23070).
  2,5-Diamino-6-(5-phospho-D-ribosylamino)pyrimidin-4(3H)-one <=> 5-Amino-6-(5'-phosphoribosylamino)uracil. 2,5-Diamino-6-(5-phospho-D-ribosylamino)pyrimidin-4(3H)-one + H2O <=> 5-Amino-6-(5'-phosphoribosylamino)uracil + Ammonia (R03459, EC 3.5.4.26). Catalysed by diaminohydroxyphosphoribosylaminopyrimidine deaminase / 5-amino-6-(5-phosphoribosylamino)uracil reductase: ribD (JVX88_04350).
  5-Amino-6-(5'-phosphoribosylamino)uracil <=> 5-Amino-6-(5'-phospho-D-ribitylamino)uracil. 5-Amino-6-(5'-phospho-D-ribitylamino)uracil + NADP+ <=> 5-Amino-6-(5'-phosphoribosylamino)uracil + NADPH + H+ (R03458, EC 1.1.1.193). Catalysed by diaminohydroxyphosphoribosylaminopyrimidine deaminase / 5-amino-6-(5-phosphoribosylamino)uracil reductase: ribD.
  D-Ribulose 5-phosphate <=> L-3,4-Dihydroxybutan-2-one 4-phosphate. D-Ribulose 5-phosphate <=> L-3,4-Dihydroxybutan-2-one 4-phosphate + Formate (R07281, EC 4.1.99.12). Catalysed by 3,4-dihydroxy 2-butanone 4-phosphate synthase / GTP cyclohydrolase II: ribB, ribA.
  5-Amino-6-(1-D-ribitylamino)uracil + L-3,4-Dihydroxybutan-2-one 4-phosphate <=> 6,7-Dimethyl-8-(D-ribityl)lumazine. 5-Amino-6-(1-D-ribitylamino)uracil + L-3,4-Dihydroxybutan-2-one 4-phosphate <=> 6,7-Dimethyl-8-(D-ribityl)lumazine + 2 H2O + Orthophosphate (R04457, EC 2.5.1.78). Catalysed by 6,7-dimethyl-8-ribityllumazine synthase: ribH (JVX88_05065).
  Demethylmenaquinol <=> Menaquinol. Demethylmenaquinol + S-Adenosyl-L-methionine <=> Menaquinol + S-Adenosyl-L-homocysteine (R09736, EC 2.1.1.163). Catalysed by demethylmenaquinone methyltransferase / 2-methoxy-6-polyprenyl-1,4-benzoquinol methylase: ubiE (JVX88_14325).
  4-Hydroxybenzoate + all-trans-Polyprenyl diphosphate <=> 4-Hydroxy-3-polyprenylbenzoate. all-trans-Polyprenyl diphosphate + 4-Hydroxybenzoate <=> 4-Hydroxy-3-polyprenylbenzoate + Diphosphate (R05000, EC 2.5.1.39). Catalysed by 4-hydroxybenzoate polyprenyltransferase: ubiA (JVX88_05305).
  2-Methoxy-6-all-trans-polyprenyl-1,4-benzoquinol <=> 5-Methoxy-2-methyl-3-(all-trans-polyprenyl)benzene-1,4-diol. S-Adenosyl-L-methionine + 2-Methoxy-6-all-trans-polyprenyl-1,4-benzoquinol <=> S-Adenosyl-L-homocysteine + 5-Methoxy-2-methyl-3-(all-trans-polyprenyl)benzene-1,4-diol (R09737, EC 2.1.1.201). Catalysed by demethylmenaquinone methyltransferase / 2-methoxy-6-polyprenyl-1,4-benzoquinol methylase: ubiE.
  Uroporphyrinogen III <=> Precorrin 2. 2 S-Adenosyl-L-methionine + Uroporphyrinogen III <=> 2 S-Adenosyl-L-homocysteine + Precorrin 2 (R03194, EC 2.1.1.107). Catalysed by uroporphyrin-III C-methyltransferase: cobA (JVX88_23580).
  Indoleglycerol phosphate <=> Indole. Indoleglycerol phosphate <=> Indole + D-Glyceraldehyde 3-phosphate (R02340, EC 4.2.1.20). Catalysed by tryptophan synthase alpha chain: trpA (JVX88_01520).
  L-Methionine <=> S-Adenosyl-L-methionine. Orthophosphate + Diphosphate + S-Adenosyl-L-methionine <=> ATP + L-Methionine + H2O (R00177, EC 2.5.1.6). Catalysed by S-adenosylmethionine synthetase: metK (JVX88_10050).
  3-Dehydroquinate <=> 3-Dehydroshikimate. 3-Dehydroquinate <=> 3-Dehydroshikimate + H2O (R03084, EC 4.2.1.10). Catalysed by 3-dehydroquinate dehydratase II: aroQ (JVX88_28555).
  Shikimate 3-phosphate <=> 5-O-(1-Carboxyvinyl)-3-phosphoshikimate. Phosphoenolpyruvate + Shikimate 3-phosphate <=> Orthophosphate + 5-O-(1-Carboxyvinyl)-3-phosphoshikimate (R03460, EC 2.5.1.19). Catalysed by 3-phosphoshikimate 1-carboxyvinyltransferase: aroA (JVX88_06890).
  5-O-(1-Carboxyvinyl)-3-phosphoshikimate <=> Chorismate. 5-O-(1-Carboxyvinyl)-3-phosphoshikimate <=> Chorismate + Orthophosphate (R01714, EC 4.2.3.5). Catalysed by chorismate synthase: aroC (JVX88_28090).
  Acetyl-CoA + Oxaloacetate <=> Citrate. Citrate + CoA <=> Acetyl-CoA + H2O + Oxaloacetate (R00351, EC 2.3.3.5). Catalysed by 2-methylcitrate synthase: JVX88_00055.
  (S)-Malate <=> Oxaloacetate. (S)-Malate + NAD+ <=> Oxaloacetate + NADH + H+ (R00342, EC 1.1.1.37). Catalysed by malate dehydrogenase: mdh (JVX88_21105), mdh (JVX88_37550).
  Lycopene <=> Dihydroisopentenyldehydrorhodopin. Dimethylallyl diphosphate + Lycopene + H2O <=> Dihydroisopentenyldehydrorhodopin + Diphosphate (R12285, EC 2.5.1.150). Catalysed by lycopene elongase/hydratase (dihydrobisanhydrobacterioruberin-forming): JVX88_07615.
  Isopentenyldehydrorhodopin <=> Dihydrobisanhydrobacterioruberin. Dimethylallyl diphosphate + Isopentenyldehydrorhodopin + H2O <=> Dihydrobisanhydrobacterioruberin + Diphosphate (R12286, EC 2.5.1.150). Catalysed by lycopene elongase/hydratase (dihydrobisanhydrobacterioruberin-forming): JVX88_07615.
  Ammonia <=> L-Glutamine. ATP + L-Glutamate + Ammonia <=> ADP + Orthophosphate + L-Glutamine (R00253, EC 6.3.1.2). Catalysed by glutamine synthetase: glnA (JVX88_10680).
  L-Glutamine <=> Carbamoyl phosphate. 2 ATP + L-Glutamine + HCO3- + H2O <=> 2 ADP + Orthophosphate + L-Glutamate + Carbamoyl phosphate (R00575, EC 6.3.5.5). Catalysed by carbamoyl-phosphate synthase large subunit: carB (JVX88_11415); carbamoyl-phosphate synthase small subunit: carA (JVX88_04885).
  1-(2-Carboxyphenylamino)-1-deoxy-D-ribulose 5-phosphate <=> Indoleglycerol phosphate. 1-(2-Carboxyphenylamino)-1-deoxy-D-ribulose 5-phosphate <=> Indoleglycerol phosphate + CO2 + H2O (R03508, EC 4.1.1.48). Catalysed by indole-3-glycerol phosphate synthase: trpC (JVX88_01505).
  Indoleglycerol phosphate <=> L-Tryptophan. L-Serine + Indoleglycerol phosphate <=> L-Tryptophan + D-Glyceraldehyde 3-phosphate + H2O (R02722, EC 4.2.1.20). Catalysed by tryptophan synthase alpha chain: trpA.
  L-Homoserine <=> O-Phospho-L-homoserine. ATP + L-Homoserine <=> ADP + O-Phospho-L-homoserine (R01771, EC 2.7.1.39). Catalysed by homoserine kinase: JVX88_37580.
  dTDP-glucose <=> dTDP-4-oxo-6-deoxy-D-glucose. dTDP-glucose <=> dTDP-4-oxo-6-deoxy-D-glucose + H2O (R06513, EC 4.2.1.46). Catalysed by dTDP-glucose 4,6-dehydratase: rfbB (JVX88_06840), rfbB (JVX88_28250).
  Phenylpyruvate <=> L-Phenylalanine. L-Phenylalanine + 2-Oxoglutarate <=> Phenylpyruvate + L-Glutamate (R00694, EC 2.6.1.9). Catalysed by histidinol-phosphate aminotransferase: hisC.
  3-Methyl-2-oxobutanoic acid + Acetyl-CoA <=> alpha-Isopropylmalate. alpha-Isopropylmalate + CoA <=> Acetyl-CoA + 3-Methyl-2-oxobutanoic acid + H2O (R01213, EC 2.3.3.13). Catalysed by 2-isopropylmalate synthase: cimA (JVX88_15765), JVX88_23465.
  O-Acetyl-L-serine + Hydrogen sulfide <=> L-Cysteine. O-Acetyl-L-serine + Hydrogen sulfide <=> L-Cysteine + Acetate (R00897, EC 2.5.1.47). Catalysed by cysteine synthase: cysK (JVX88_29690).
  L-Histidine => Hercynine. L-Histidine + 3 S-Adenosyl-L-methionine + H+ <=> Hercynine + 3 S-Adenosyl-L-homocysteine (R01169, EC 2.1.1.44). Catalysed by L-histidine Nalpha-methyltransferase: egtD (JVX88_12980), egtD (JVX88_14765).
  Acetyl-CoA <=> Malonyl-CoA. ATP + Acetyl-CoA + HCO3- <=> ADP + Orthophosphate + Malonyl-CoA (R00742, EC 6.4.1.2). Catalysed by acetyl-CoA carboxylase, biotin carboxylase subunit: accC (JVX88_04265); acetyl-CoA carboxylase biotin carboxyl carrier protein: accB (JVX88_04270).
  Acetate <=> Acetyl-CoA. ATP + Acetate + CoA <=> AMP + Diphosphate + Acetyl-CoA (R00235, EC 6.2.1.1). Catalysed by acetyl-CoA synthetase: acs (JVX88_10810).
  Pyruvate <=> Acetyl-CoA. Pyruvate + CoA + NAD+ <=> Acetyl-CoA + CO2 + NADH + H+ (R00209, EC 1.2.1.104). Catalysed by pyruvate dehydrogenase E1 component subunit beta: JVX88_37885.
  Pyruvate <=> Acetyl-CoA. 2 Reduced ferredoxin + Acetyl-CoA + CO2 + 2 H+ <=> 2 Oxidized ferredoxin + Pyruvate + CoA (R01196, EC 1.2.7.11). Catalysed by 2-oxoglutarate/2-oxoacid ferredoxin oxidoreductase subunit alpha: JVX88_25470.
  Oxaloacetate <=> Phosphoenolpyruvate. GTP + Oxaloacetate <=> GDP + Phosphoenolpyruvate + CO2 (R00431, EC 4.1.1.32). Catalysed by phosphoenolpyruvate carboxykinase (GTP): JVX88_07585.
  Oxaloacetate <=> Phosphoenolpyruvate. ITP + Oxaloacetate <=> IDP + Phosphoenolpyruvate + CO2 (R00726, EC 4.1.1.32). Catalysed by phosphoenolpyruvate carboxykinase (GTP): JVX88_07585.
  Sinapyl alcohol <=> Syringyl lignin (R03919, EC 1.11.1.21). Catalysed by catalase-peroxidase: katG (JVX88_22590).
  L-Tyrosine <=> 3-(4-Hydroxyphenyl)pyruvate. L-Tyrosine + 2-Oxoglutarate <=> 3-(4-Hydroxyphenyl)pyruvate + L-Glutamate (R00734, EC 2.6.1.9). Catalysed by histidinol-phosphate aminotransferase: hisC.
  Coniferyl alcohol <=> Guaiacyl lignin (R02596, EC 1.11.1.21). Catalysed by catalase-peroxidase: katG.
  4-Coumaryl alcohol <=> p-Hydroxyphenyl lignin (R04007, EC 1.11.1.21). Catalysed by catalase-peroxidase: katG.
  Geranylgeranyl diphosphate <=> all-trans-Nonaprenyl diphosphate. Geranylgeranyl diphosphate + 5 Isopentenyl diphosphate <=> all-trans-Nonaprenyl diphosphate + 5 Diphosphate (R09251, EC 2.5.1.85). Catalysed by all-trans-nonaprenyl-diphosphate synthase: sds (JVX88_13365).
  Dimethylallyl diphosphate <=> tRNA containing 6-isopentenyladenosine. Dimethylallyl diphosphate + tRNA adenine <=> Diphosphate + tRNA containing 6-isopentenyladenosine (R01122, EC 2.5.1.75). Catalysed by tRNA dimethylallyltransferase: miaA (JVX88_04210).
  Dimethylallyl diphosphate <=> 1-Hydroxy-2-methyl-2-butenyl 4-diphosphate. Dimethylallyl diphosphate + 2 Oxidized ferredoxin + H2O <=> 1-Hydroxy-2-methyl-2-butenyl 4-diphosphate + 2 Reduced ferredoxin + 2 H+ (R08210, EC 1.17.7.4). Catalysed by 4-hydroxy-3-methylbut-2-en-1-yl diphosphate reductase: ispH.
  Dehypoxanthine futalosine <=> Cyclic dehypoxanthine futalosine. Dehypoxanthine futalosine + S-Adenosyl-L-methionine <=> Cyclic dehypoxanthine futalosine + 5'-Deoxyadenosine + L-Methionine (R08588, EC 1.21.98.1). Catalysed by cyclic dehypoxanthinyl futalosine synthase: mqnC (JVX88_06785).
  2-Oxoglutarate <=> Succinyl-CoA. 2 Reduced ferredoxin + Succinyl-CoA + CO2 + 2 H+ <=> 2 Oxidized ferredoxin + 2-Oxoglutarate + CoA (R01197, EC 1.2.7.11, 1.2.7.3). Catalysed by 2-oxoglutarate/2-oxoacid ferredoxin oxidoreductase subunit alpha: JVX88_25470.
  L-Glutamate <=> L-Glutamyl 5-phosphate. ATP + L-Glutamate <=> ADP + L-Glutamyl 5-phosphate (R00239, EC 2.7.2.11). Catalysed by glutamate 5-kinase: proB (JVX88_33875).
  N-Acetyl-L-glutamate <=> N-Acetyl-L-glutamate 5-phosphate. ATP + N-Acetyl-L-glutamate <=> ADP + N-Acetyl-L-glutamate 5-phosphate (R02649, EC 2.7.2.8). Catalysed by acetylglutamate kinase: argB (JVX88_01955).
  3-Phospho-D-glycerate <=> 3-Phosphonooxypyruvate. 3-Phospho-D-glycerate + NAD+ <=> 3-Phosphonooxypyruvate + NADH + H+ (R01513, EC 1.1.1.95). Catalysed by D-3-phosphoglycerate dehydrogenase / 2-oxoglutarate reductase: serA (JVX88_00605).
  L-Serine <=> Pyruvate. L-Serine <=> Pyruvate + Ammonia (R00220, EC 4.3.1.19). Catalysed by threonine dehydratase: ilvA (JVX88_08860).
  O-Phospho-L-serine <=> 3-Phosphonooxypyruvate. O-Phospho-L-serine + 2-Oxoglutarate <=> 3-Phosphonooxypyruvate + L-Glutamate (R04173, EC 2.6.1.52). Catalysed by phosphoserine aminotransferase: serC (JVX88_34670).
  2-Oxo-5-methylthiopentanoic acid <=> Homomethionine. 2-Oxo-5-methylthiopentanoic acid + L-Amino acid <=> Homomethionine + 2-Oxo acid (R08622, EC 2.6.1.-). Catalysed by branched-chain amino acid aminotransferase: JVX88_18910.
  2-Phospho-D-glycerate <=> Phosphoenolpyruvate. 2-Phospho-D-glycerate <=> Phosphoenolpyruvate + H2O (R00658, EC 4.2.1.11). Catalysed by enolase 1/2/3: eno (JVX88_03925), eno (JVX88_24030).
  2-Phospho-D-glycerate <=> 3-Phospho-D-glycerate (R01518, EC 5.4.2.12). Catalysed by 2,3-bisphosphoglycerate-independent phosphoglycerate mutase: gpmI (JVX88_03915).
  Ammonia <=> L-Glutamine. L-Glutamine + H2O <=> L-Glutamate + Ammonia (R00256, EC 3.5.1.2, 6.3.5.5). Catalysed by glutaminase: glsA (JVX88_18955); carbamoyl-phosphate synthase large subunit: carB; carbamoyl-phosphate synthase small subunit: carA; phosphoribosylformylglycinamidine synthase subunit PurQ / glutaminase: purQ (JVX88_10870).
  Phosphatidate <=> 1-Acyl-sn-glycerol 3-phosphate. Phosphatidate + CoA <=> 1-Acyl-sn-glycerol 3-phosphate + Acyl-CoA (R02241, EC 2.3.1.51). Catalysed by 1-acyl-sn-glycerol-3-phosphate acyltransferase: JVX88_15185.
  ADP <=> ATP. ATP + NDP <=> ADP + Nucleoside triphosphate (R00331, EC 2.7.4.6). Catalysed by nucleoside-diphosphate kinase: ndk (JVX88_20640).
  N-Acetyl-L-glutamate 5-semialdehyde <=> N-Acetyl-L-glutamate 5-phosphate. N-Acetyl-L-glutamate 5-semialdehyde + Orthophosphate + NADP+ <=> N-Acetyl-L-glutamate 5-phosphate + NADPH + H+ (R03443, EC 1.2.1.38). Catalysed by N-acetyl-gamma-glutamyl-phosphate reductase: argC (JVX88_01970), argC (JVX88_15315).
  D-Ribulose 5-phosphate <=> D-Xylulose 5-phosphate (R01529, EC 5.1.3.1). Catalysed by ribulose-phosphate 3-epimerase: rpe (JVX88_04650), rpe (JVX88_29255).
  2-Polyprenyl-6-methoxy-1,4-benzoquinone <=> 2-Polyprenyl-3-methyl-6-methoxy-1,4-benzoquinone. 2-Polyprenyl-6-methoxy-1,4-benzoquinone + S-Adenosyl-L-methionine <=> 2-Polyprenyl-3-methyl-6-methoxy-1,4-benzoquinone + S-Adenosyl-L-homocysteine (R08774). Catalysed by demethylmenaquinone methyltransferase / 2-methoxy-6-polyprenyl-1,4-benzoquinol methylase: ubiE.
  D-Glyceraldehyde 3-phosphate <=> Glycerone phosphate (R01015, EC 5.3.1.1). Catalysed by triosephosphate isomerase (TIM): tpiA (JVX88_09225), tpiA (JVX88_22330).
  D-Glyceraldehyde 3-phosphate <=> 3-Phospho-D-glyceroyl phosphate. D-Glyceraldehyde 3-phosphate + Orthophosphate + NAD+ <=> 3-Phospho-D-glyceroyl phosphate + NADH + H+ (R01061, EC 1.2.1.12). Catalysed by glyceraldehyde 3-phosphate dehydrogenase (phosphorylating): JVX88_34325.
  D-Glyceraldehyde 3-phosphate + D-Fructose 6-phosphate <=> D-Erythrose 4-phosphate + D-Xylulose 5-phosphate. D-Fructose 6-phosphate + D-Glyceraldehyde 3-phosphate <=> D-Erythrose 4-phosphate + D-Xylulose 5-phosphate (R01067, EC 2.2.1.1). Catalysed by transketolase: tkt (JVX88_08760).
  D-Glyceraldehyde 3-phosphate + Sedoheptulose 7-phosphate <=> D-Xylulose 5-phosphate + D-Ribose 5-phosphate. Sedoheptulose 7-phosphate + D-Glyceraldehyde 3-phosphate <=> D-Ribose 5-phosphate + D-Xylulose 5-phosphate (R01641, EC 2.2.1.1). Catalysed by transketolase: tkt.
  D-Ribose 5-phosphate <=> D-Ribulose 5-phosphate (R01056, EC 5.3.1.6). Catalysed by ribose 5-phosphate isomerase A: rpiA (JVX88_23555).
  D-Glyceraldehyde 3-phosphate + Sedoheptulose 7-phosphate <=> D-Erythrose 4-phosphate + D-Fructose 6-phosphate. Sedoheptulose 7-phosphate + D-Glyceraldehyde 3-phosphate <=> D-Erythrose 4-phosphate + D-Fructose 6-phosphate (R08575, EC 2.2.1.2). Catalysed by transaldolase: fsa (JVX88_02115), tal (JVX88_36890).
  D-Fructose 6-phosphate <=> D-Fructose 1,6-bisphosphate. D-Fructose 1,6-bisphosphate + H2O <=> D-Fructose 6-phosphate + Orthophosphate (R00762, EC 3.1.3.11). Catalysed by fructose-1,6-bisphosphatase II / sedoheptulose-1,7-bisphosphatase: glpX (JVX88_03865).
  Indole <=> L-Tryptophan. L-Serine + Indole <=> L-Tryptophan + H2O (R00674, EC 4.2.1.20). Catalysed by tryptophan synthase alpha chain: trpA.
  L-Arginine <=> Urea + L-Ornithine. L-Arginine + H2O <=> L-Ornithine + Urea (R00551, EC 3.5.3.1). Catalysed by arginase: rocF (JVX88_02080).
  L-Arginine <=> Agmatine. L-Arginine <=> Agmatine + CO2 (R00566, EC 4.1.1.19). Catalysed by arginine decarboxylase: speA (JVX88_18310).
  N1-(3-Aminopropyl)agmatine <=> Spermidine. N1-(3-Aminopropyl)agmatine + H2O <=> Spermidine + Urea (R10347, EC 3.5.3.24). Catalysed by N1-aminopropylagmatine ureohydrolase: speB (JVX88_12700).
  (S)-Malate <=> Fumarate. (S)-Malate <=> Fumarate + H2O (R01082, EC 4.2.1.2). Catalysed by fumarate hydratase, class II: fumC (JVX88_11765).
  beta-D-Glucose 6-phosphate <=> D-Glucono-1,5-lactone 6-phosphate. beta-D-Glucose 6-phosphate + NADP+ <=> D-Glucono-1,5-lactone 6-phosphate + NADPH + H+ (R02736, EC 1.1.1.363, 1.1.1.49). Catalysed by glucose-6-phosphate 1-dehydrogenase: zwf (JVX88_10505).
  6-Phospho-D-gluconate <=> D-Ribulose 5-phosphate. 6-Phospho-D-gluconate + NADP+ <=> D-Ribulose 5-phosphate + CO2 + NADPH + H+ (R01528, EC 1.1.1.44). Catalysed by 6-phosphogluconate dehydrogenase: JVX88_19880.
  6-Phospho-D-gluconate <=> D-Ribulose 5-phosphate. 6-Phospho-D-gluconate + NAD+ <=> D-Ribulose 5-phosphate + CO2 + NADH + H+ (R10221, EC 1.1.1.343). Catalysed by 6-phosphogluconate dehydrogenase: JVX88_19880.
  beta-D-Glucose 6-phosphate <=> D-Glucono-1,5-lactone 6-phosphate. beta-D-Glucose 6-phosphate + NAD+ <=> D-Glucono-1,5-lactone 6-phosphate + NADH + H+ (R10907, EC 1.1.1.363). Catalysed by glucose-6-phosphate 1-dehydrogenase: zwf.
  D-Glucose 6-phosphate <=> D-Glucose. ATP + D-Glucose <=> ADP + D-Glucose 6-phosphate (R00299, EC 2.7.1.2). Catalysed by glucokinase: JVX88_00465, JVX88_23675.
  Starch <=> Maltose + Dextrin. Starch <=> Dextrin + Maltose (R02112, EC 3.2.1.1). Catalysed by alpha-amylase: JVX88_15650; maltose alpha-D-glucosyltransferase / alpha-amylase: treS (JVX88_10755).
  Maltodextrin <=> Maltose. Maltodextrin + H2O <=> Maltose (R11262, EC 3.2.1.1). Catalysed by alpha-amylase: JVX88_15650; maltose alpha-D-glucosyltransferase / alpha-amylase: treS.
  L-Threonine <=> 2-Oxobutanoate. L-Threonine <=> 2-Oxobutanoate + Ammonia (R00996, EC 4.3.1.19). Catalysed by threonine dehydratase: ilvA.
  Geranyl diphosphate <=> all-trans-Nonaprenyl diphosphate. Geranyl diphosphate + 7 Isopentenyl diphosphate <=> all-trans-Nonaprenyl diphosphate + 7 Diphosphate (R09250, EC 2.5.1.84). Catalysed by all-trans-nonaprenyl-diphosphate synthase: sds.
  Aminofructose 6-phosphate <=> Iminoerythrose 4-phosphate. Aminofructose 6-phosphate + D-Ribose 5-phosphate <=> Iminoerythrose 4-phosphate + Sedoheptulose 7-phosphate (R06590, EC 2.2.1.1). Catalysed by transketolase: tkt.
  IMP <=> 1-(5'-Phosphoribosyl)-5-formamido-4-imidazolecarboxamide. IMP + H2O <=> 1-(5'-Phosphoribosyl)-5-formamido-4-imidazolecarboxamide (R01127, EC 3.5.4.10). Catalysed by phosphoribosylaminoimidazolecarboxamide formyltransferase / IMP cyclohydrolase: purH (JVX88_07375).
  IMP <=> Xanthosine 5'-phosphate. IMP + NAD+ + H2O <=> Xanthosine 5'-phosphate + NADH + H+ (R01130, EC 1.1.1.205). Catalysed by IMP dehydrogenase: guaB (JVX88_10455).
  Xanthosine 5'-phosphate <=> Xanthine. Xanthosine 5'-phosphate + Diphosphate <=> Xanthine + 5-Phospho-alpha-D-ribose 1-diphosphate (R02142, EC 2.4.2.8). Catalysed by hypoxanthine phosphoribosyltransferase: hpt (JVX88_11290).
  L-Asparagine <=> L-Aspartate. L-Asparagine + H2O <=> L-Aspartate + Ammonia (R00485, EC 3.5.1.1). Catalysed by L-asparaginase / beta-aspartyl-peptidase: JVX88_23350.
  Sulfate <=> Adenylyl sulfate. ATP + Sulfate <=> Diphosphate + Adenylyl sulfate (R00529, EC 2.7.7.4). Catalysed by sulfate adenylyltransferase: sat (JVX88_23140).
  L-Asparagine <=> L-Aspartate. ATP + L-Aspartate + L-Glutamine + H2O <=> AMP + Diphosphate + L-Asparagine + L-Glutamate (R00578, EC 6.3.5.4). Catalysed by asparagine synthase (glutamine-hydrolysing): asnB (JVX88_07090), asnB (JVX88_07920).
  Ethanol <=> Acetaldehyde. Ethanol + NAD+ <=> Acetaldehyde + NADH + H+ (R00754, EC 1.1.1.1). Catalysed by acetaldehyde dehydrogenase / alcohol dehydrogenase: adhE (JVX88_16990); alcohol dehydrogenase, propanol-preferring: JVX88_33410.
  5-Phosphoribosylamine <=> 5-Phospho-alpha-D-ribose 1-diphosphate. 5-Phosphoribosylamine + Diphosphate + L-Glutamate <=> L-Glutamine + 5-Phospho-alpha-D-ribose 1-diphosphate + H2O (R01072, EC 2.4.2.14). Catalysed by amidophosphoribosyltransferase: purF (JVX88_03480).
  L-Leucine <=> 4-Methyl-2-oxopentanoate. L-Leucine + 2-Oxoglutarate <=> 4-Methyl-2-oxopentanoate + L-Glutamate (R01090, EC 2.6.1.42). Catalysed by branched-chain amino acid aminotransferase: JVX88_18910.
  beta-D-Glucose <=> beta-D-Glucose 6-phosphate. ATP + beta-D-Glucose <=> ADP + beta-D-Glucose 6-phosphate (R01600, EC 2.7.1.2). Catalysed by glucokinase: JVX88_00465, JVX88_23675.
  alpha-D-Glucose <=> alpha-D-Glucose 6-phosphate. ATP + alpha-D-Glucose <=> ADP + alpha-D-Glucose 6-phosphate (R01786, EC 2.7.1.2). Catalysed by glucokinase: JVX88_00465, JVX88_23675.
  5-Phosphoribosylamine <=> 5'-Phosphoribosylglycinamide. ATP + 5-Phosphoribosylamine + Glycine <=> ADP + Orthophosphate + 5'-Phosphoribosylglycinamide (R04144, EC 6.3.4.13). Catalysed by phosphoribosylamine---glycine ligase: purD (JVX88_17445).
  5'-Phosphoribosylglycinamide <=> 5'-Phosphoribosyl-N-formylglycinamide. 10-Formyltetrahydrofolate + 5'-Phosphoribosylglycinamide <=> Tetrahydrofolate + 5'-Phosphoribosyl-N-formylglycinamide (R04325, EC 2.1.2.2). Catalysed by phosphoribosylglycinamide formyltransferase 1: purN (JVX88_16560).
  5'-Phosphoribosyl-N-formylglycinamide <=> 2-(Formamido)-N1-(5'-phosphoribosyl)acetamidine. ATP + 5'-Phosphoribosyl-N-formylglycinamide + L-Glutamine + H2O <=> ADP + Orthophosphate + 2-(Formamido)-N1-(5'-phosphoribosyl)acetamidine + L-Glutamate (R04463, EC 6.3.5.3). Catalysed by phosphoribosylformylglycinamidine synthase subunit PurS: purS (JVX88_10865); phosphoribosylformylglycinamidine synthase subunit PurQ / glutaminase: purQ; phosphoribosylformylglycinamidine synthase subunit PurL: purL (JVX88_10500).
  5-Carboxyamino-1-(5-phospho-D-ribosyl)imidazole <=> 1-(5-Phospho-D-ribosyl)-5-amino-4-imidazolecarboxylate (R07405, EC 5.4.99.18). Catalysed by 5-(carboxyamino)imidazole ribonucleotide mutase: purE (JVX88_10130), purE (JVX88_23880).
  1-(5'-Phosphoribosyl)-5-amino-4-(N-succinocarboxamide)-imidazole <=> 1-(5'-Phosphoribosyl)-5-amino-4-imidazolecarboxamide. 1-(5'-Phosphoribosyl)-5-amino-4-(N-succinocarboxamide)-imidazole <=> Fumarate + 1-(5'-Phosphoribosyl)-5-amino-4-imidazolecarboxamide (R04559, EC 4.3.2.2). Catalysed by adenylosuccinate lyase: purB (JVX88_00160).
  1-(5'-Phosphoribosyl)-5-amino-4-imidazolecarboxamide <=> 1-(5'-Phosphoribosyl)-5-formamido-4-imidazolecarboxamide. 10-Formyltetrahydrofolate + 1-(5'-Phosphoribosyl)-5-amino-4-imidazolecarboxamide <=> Tetrahydrofolate + 1-(5'-Phosphoribosyl)-5-formamido-4-imidazolecarboxamide (R04560, EC 2.1.2.3). Catalysed by phosphoribosylaminoimidazolecarboxamide formyltransferase / IMP cyclohydrolase: purH.
  2-Octaprenyl-6-methoxy-1,4-benzoquinone <=> 2-Octaprenyl-3-methyl-6-methoxy-1,4-benzoquinone. 2-Octaprenyl-6-methoxy-1,4-benzoquinone + S-Adenosyl-L-methionine <=> 2-Octaprenyl-3-methyl-6-methoxy-1,4-benzoquinone + S-Adenosyl-L-homocysteine (R04990). Catalysed by demethylmenaquinone methyltransferase / 2-methoxy-6-polyprenyl-1,4-benzoquinol methylase: ubiE.
  Chlorophyllide <=> Chlorophyll a. Chlorophyllide + Phytyl diphosphate <=> Chlorophyll a + Diphosphate (R06284, EC 2.5.1.62). Catalysed by chlorophyll/bacteriochlorophyll a synthase: chlG (JVX88_29190).
  Chlorophyllide b <=> Chlorophyll b. Chlorophyllide b + Phytyl diphosphate <=> Chlorophyll b + Diphosphate (R09067, EC 2.5.1.62). Catalysed by chlorophyll/bacteriochlorophyll a synthase: chlG.
  Bacteriochlorophyllide a <=> Geranylgeranyl bacteriochlorophyllide a. Geranylgeranyl diphosphate + Bacteriochlorophyllide a <=> Geranylgeranyl bacteriochlorophyllide a + Diphosphate (R11514, EC 2.5.1.133). Catalysed by chlorophyll/bacteriochlorophyll a synthase: chlG.
  dTDP-6-deoxy-beta-L-talose <=> dTDP-L-rhamnose (R10279, EC 5.1.3.25). Catalysed by dTDP-L-rhamnose 4-epimerase: JVX88_12655.
  UDP-glucose <=> D-Glucose 1-phosphate. UTP + D-Glucose 1-phosphate <=> Diphosphate + UDP-glucose (R00289, EC 2.7.7.9). Catalysed by UTP--glucose-1-phosphate uridylyltransferase: galU (JVX88_11145).
  (S)-3-Methyl-2-oxopentanoic acid + Enzyme N6-(lipoyl)lysine <=> [Dihydrolipoyllysine-residue (2-methylpropanoyl)transferase] S-(2-methylbutanoyl)dihydrolipoyllysine + CO2 (R04225, EC 1.2.4.4). Catalysed by 2-oxoisovalerate dehydrogenase E1 component: JVX88_07195.

Other genes on the map:
  hemJ (JVX88_26570): protoporphyrinogen IX oxidase [K08973; EC 1.3.99.-]

Name of this pathway: Biosynthesis of secondary metabolites - Leptolyngbya sp. 7M
KEGG pathway lept01110
Class: Pathway map

Modules complete in this genome:
  Cysteine biosynthesis, serine => cysteine (M00021)
  Tryptophan biosynthesis, chorismate => tryptophan (M00023)
  C10-C20 isoprenoid biosynthesis, bacteria (M00364)
  Histidine biosynthesis, PRPP => histidine (M00026)
  C5 isoprenoid biosynthesis, non-mevalonate pathway (M00096)
  dTDP-L-Rha biosynthesis, Glc-1P => dTDP-L-Rha (M00793)
